Sphingolipid metabolism in Chlamydomonas reinhardtii
Subsystem of C_reinhardtii_iCre1355_auto (ankueken/concordant_complexes), a genome-scale metabolic model of Chlamydomonas reinhardtii. It holds 14 reactions and 17 genes.

1. serine C-palmitoyltransferase (SERPT), EC 2.3.1.50
   H+ + Palmitoyl-CoA (n-C16:0CoA) + L-Serine → 3-Dehydrosphinganine + CO2 + CoA  (cytosol)
   Genes: Cre03.g146507.t1.1 and Cre04.g230144.t1.1

2. 3-dehydrosphinganine reductase (3DSPHR), EC 1.1.1.102
   3-Dehydrosphinganine + H+ + NADPH → NADP+ + Sphinganine  (cytosol)
   Genes: Cre17.g702750.t1.2

3. sphinganine oxidoreductase (SGOR), EC 1.3.99.-
   FAD + Sphinganine ⇌ FADH2 + Sphingosine  (cytosol)
   Genes: Cre12.g528550.t1.1 or Cre17.g720950.t1.1

4. sphingosine kinase (SPHK21)
   ATP + Sphingosine → ADP + H+ + Sphingosine 1-phosphate  (cytosol)
   Genes: Cre12.g530550.t1.1 or Cre10.g448650.t1.1 or Cre09.g393691.t1.1

5. sphingosine 1-phosphate aldolase (SGPL13)
   Sphingosine 1-phosphate → Ethanolamine phosphate + Hexadecenal  (cytosol)
   Genes: Cre03.g155051.t1.1

6. Palmitoyl-CoA:sphingosine N-acyltransferase (SPHINGSAT)
   Palmitoyl-CoA (n-C16:0CoA) + Sphingosine → Ceramide + CoA + H+  (cytosol)
   Genes: Cre17.g726400.t1.1 or Cre09.g401100.t1.2 or Cre12.g514300.t1.2 or Cre12.g504050.t1.1 or Cre12.g514000.t1.2 or Cre09.g400516.t1.1

7. Ceramide amidohydrolase (CERAH)
   Ceramide + H2O → Hexadecanoate (n-C16:0) + Sphingosine  (cytosol)
   Genes: Cre05.g236500.t1.1

8. sphinganine oxygen oxidoreductase (NADPH, 4-hydroxylating) (PSPHS), EC 1.14.13.169
   H+ + NADPH + O2 + Sphinganine → H2O + NADP+ + Phytosphingosine  (cytosol)
   Genes: Cre02.g103500.t1.2

9. sphinganine kinase (SLCBK1), EC 2.7.1.91
   ATP + Sphinganine → ADP + H+ + Sphinganine 1-phosphate  (cytosol)
   Genes: Cre12.g530550.t1.1 or Cre10.g448650.t1.1 or Cre09.g393691.t1.1

10. sphinganine 1-phosphate aldolase (SGPL11)
   Sphinganine 1-phosphate → Ethanolamine phosphate + Hexadecanal  (cytosol)
   Genes: Cre03.g155051.t1.1

11. Palmitoyl-CoA:sphingosine N-acyltransferase (SPHGNAT)
   Palmitoyl-CoA (n-C16:0CoA) + Sphinganine → CoA + Dihydroceramide + H+  (cytosol)
   Genes: Cre17.g726400.t1.1 or Cre09.g401100.t1.2 or Cre12.g514300.t1.2 or Cre12.g504050.t1.1 or Cre12.g514000.t1.2 or Cre09.g400516.t1.1

12. Dihydroceramide amidohydrolase (DHCERAH)
   Dihydroceramide + H2O → Hexadecanoate (n-C16:0) + Sphinganine  (cytosol)
   Genes: Cre05.g236500.t1.1

13. sphinganine oxygen oxidoreductase (NADPH, 4-hydroxylating) (DHCEROR)
   Dihydroceramide + H+ + NADPH + O2 → H2O + NADP+ + Phytoceramide  (cytosol)
   Genes: Cre02.g103500.t1.2

14. Phytoceramide amidohydrolase (PHYCERAH)
   H2O + Phytoceramide → Hexadecanoate (n-C16:0) + Phytosphingosine  (cytosol)
   Genes: Cre05.g236500.t1.1

Genes: Cre12.g528550.t1.1, Cre17.g720950.t1.1, Cre17.g702750.t1.2, Cre02.g103500.t1.2, Cre03.g146507.t1.1, Cre04.g230144.t1.1, Cre03.g155051.t1.1, Cre12.g530550.t1.1, Cre10.g448650.t1.1, Cre09.g393691.t1.1, Cre17.g726400.t1.1, Cre09.g401100.t1.2, Cre12.g514300.t1.2, Cre12.g504050.t1.1, Cre12.g514000.t1.2, Cre09.g400516.t1.1, Cre05.g236500.t1.1